Pyrimidine catabolism in Parabacteroides distasonis CL09T03C24
Subsystem of AGORA2 Parabacteroides distasonis CL09T03C24, a genome-scale metabolic model of Parabacteroides distasonis CL09T03C24, version 2.01. It holds 17 reactions and 21 genes.
Reactions are grouped by the subsystem they have in other AGORA2 strains.

1. ATP:2-deoxy-5-hydroxymethylcytidine-5-diphosphate phosphotransferase (2DOHMC5DPT)
   2-Deoxy-5-hydroxymethylcytidine-5-diphosphate + ATP <-> 2-Deoxy-5-hydroxymethylcytidine-5-triphosphate + ADP  (cytoplasm)
   Genes: ndk [WP_005867972.1]

2. ATP:5-hydroxymethyldeoxycytidylate phosphotransferase (5HMDOCPT)
   2-Deoxy-5-hydroxymethylcytidine-5-diphosphate + ADP <-> 2-Deoxy-5-hydroxymethylcytidine 5-phosphate + ATP  (cytoplasm)
   Genes: thiL [WP_005858417.1]

3. dCMP deaminase irreversible (DCMPDAi)
   dCMP + H2O + H+ -> dUMP + Ammonium  (cytoplasm)
   Genes: HMPREF1059_RS11300

4. 5-Nucleotidase (dUMP) (NTD1), EC 3.1.3.5, 3.1.3.89
   dUMP + H2O -> Deoxyuridine + phosphate  (cytoplasm)
   Genes: HMPREF1059_RS19565 or HMPREF1059_RS09155 or HMPREF1059_RS13700
   Rhea 29358; KEGG R02102; MetaNetX MNXR102028

5. dCTP aminohydrolase (dUMP-forming) (DCTPAH)
   dCTP + 2 H2O -> dUMP + Ammonium + Diphosphate  (cytoplasm)
   Genes: HMPREF1059_RS07155 or cdd [WP_005864357.1]
   MetaNetX MNXR93919

6. NAD dependent dihydoorotic acid dehydrogenase (DHORDnad)
   (S)-dihydroorotate + NAD+ -> H+ + NADH + Orotate  (cytoplasm)
   Genes: 999417.3.147_10.peg or 999417.3.148_11.peg

7. Dihydropyrimidinase (5, 6-Dihydrouracil) (DHPM1), EC 3.5.2.2
   5,6-dihydrouracil + H2O -> N-carbamoyl-beta-alaninate + H+  (cytoplasm)
   Genes: HMPREF1059_RS15920 or HMPREF1059_RS20585 or HMPREF1059_RS06695 or HMPREF1059_RS00040 or HMPREF1059_RS15665 or HMPREF1059_RS04620
   Rhea 16124; KEGG R02269; MetaNetX MNXR97432

8. Dihydropyrimidinase (Dihydrothymine) (DHPM2), EC 3.5.2.2
   5,6-dihydrothymine + H2O -> 3-Ureidoisobutyrate + H+  (cytoplasm)
   Genes: HMPREF1059_RS15665 or HMPREF1059_RS00040 or HMPREF1059_RS04620 or HMPREF1059_RS15920 or HMPREF1059_RS20585 or HMPREF1059_RS06695
   MetaNetX MNXR97433

9. Dihydrouracil Dehydrogenase (NADP) (DURAD), EC 1.3.1.2
   5,6-dihydrouracil + NADP+ <-> H+ + NADPH + uracil  (cytoplasm)
   Genes: HMPREF1059_RS00450
   Rhea 18096; KEGG R00978; MetaNetX MNXR97814

10. Dihydrothymin Dehydrogenase (NADP) (DURAD2), EC 1.3.1.2
   5,6-dihydrothymine + NADP+ <-> H+ + NADPH + Thymine  (cytoplasm)
   Genes: HMPREF1059_RS00450
   MetaNetX MNXR97815

11. DUTP Diphosphatase (DUTPDP), EC 3.6.1.-, 3.6.1.23, 3.6.1.9
   dUTP + H2O -> dUMP + H+ + Diphosphate  (cytoplasm)
   Genes: HMPREF1059_RS04430 or dut [WP_005860037.1] or HMPREF1059_RS15055
   Rhea 10251; KEGG R02100; MetaNetX MNXR97822

12. 5-Nucleotidase (UMP) (NTD2), EC 3.1.3.5
   H2O + UMP -> phosphate + Uridine  (cytoplasm)
   Genes: HMPREF1059_RS19565 or HMPREF1059_RS09155
   Rhea 29362; KEGG R00963; MetaNetX MNXR102032

13. 5-Nucleotidase (dCMP) (NTD3), EC 3.1.3.5, 3.1.3.89
   dCMP + H2O -> Deoxycytidine + phosphate  (cytoplasm)
   Genes: HMPREF1059_RS09155 or HMPREF1059_RS19565
   Rhea 29366; KEGG R01664; MetaNetX MNXR102033

14. Deoxycytidine Deaminase (DCYTD), EC 3.5.4.5
   Deoxycytidine + H2O + H+ -> Deoxyuridine + Ammonium  (cytoplasm)
   Genes: HMPREF1059_RS07155 or cdd [WP_005864357.1] or HMPREF1059_RS11365
   Rhea 13436; KEGG R02485; MetaNetX MNXR97207

15. 5-Nucleotidase (CMP) (NTD4), EC 3.1.3.5, 3.1.3.91
   CMP + H2O -> Cytidine + phosphate  (cytoplasm)
   Genes: HMPREF1059_RS19565 or HMPREF1059_RS09155
   Rhea 29370; KEGG R00511; MetaNetX MNXR102034

16. Cytidine Deaminase (CYTD), EC 3.5.4.5
   Cytidine + H2O + H+ -> Ammonium + Uridine  (cytoplasm)
   Genes: cdd [WP_005864357.1] or HMPREF1059_RS07155 or HMPREF1059_RS11365
   Rhea 16072; KEGG R01878; MetaNetX MNXR97039

17. 5-Nucleotidase (dTMP) (NTD5), EC 3.1.3.35, 3.1.3.5, 3.1.3.89
   dTMP + H2O -> phosphate + Thymidine  (cytoplasm)
   Genes: HMPREF1059_RS19565 or HMPREF1059_RS09155
   Rhea 11083; KEGG R01569; MetaNetX MNXR102035